Path2Models BMID000000140271: Chloroalkane and chloroalkene degradation
Organism: Ferrimonas balearica (strain DSM 9799 / CCM 4581 / PAT)
6 reactions and 6 genes.
The model assigns no subsystems; reactions are grouped by the KEGG pathway of their KEGG reaction, so a group may be only a fragment of its pathway. Arrows are two-way because the pipeline did not curate directions.

- H(+) + NADH(2-) + trans-3-Chloroallyl aldehyde <-> 3-chloroprop-2-en-1-ol + NAD(+) in the intracellular. trans-3-Chloro-2-propene-1-ol:NAD+ oxidoreductase (EC 1.1.1.1), encoded by adhE [Fbal_1490] or FBAL_RS10465 [Fbal_2057] or yiaY [Fbal_2905].
- H(+) + NADH(2-) + cis-3-Chloroallyl aldehyde <-> cis-3-chloroprop-2-en-1-ol + NAD(+) in the intracellular. cis-3-chloro-2-propene-1-ol:NAD+ oxidoreductase (EC 1.1.1.1), encoded by adhE [Fbal_1490] or FBAL_RS10465 [Fbal_2057] or yiaY [Fbal_2905].
- 2 H(+) + NADH(2-) + chloroacetate <-> chloroacetaldehyde + H2O + NAD(+) in the intracellular. Chloroacetaldehyde:NAD+ oxidoreductase (EC 1.2.1.-, 1.2.1.3), encoded by exaC [Fbal_0934].
- H2O + trans-3-Chloroallyl aldehyde <-> 2 H(+) + 3-chloroacrylate in the intracellular. R05237 (EC 1.2.1.3), encoded by exaC [Fbal_0934].
- H2O + cis-3-Chloroallyl aldehyde <-> 2 H(+) + cis-3-Chloroacrylic acid in the intracellular. R05238 (EC 1.2.1.3), encoded by exaC [Fbal_0934].
- H(+) + glycolate + Cl(-) <-> chloroacetate + H2O in the intracellular. Chloroacetic acid halidohydrolase (EC 3.8.1.10, 3.8.1.2, 3.8.1.3, 3.8.1.9), encoded by MetaCyc_GHY2_413_MONOMER or MetaCyc_GHY2_1601_MONOMER.